Steroid degradation in Mycobacterium riyadhense
Subsystem of 486698.10 (emmamglass/ProbioticsAndWomensHealth), a genome-scale metabolic model of Mycobacterium riyadhense. It holds 7 reactions and 21 genes.
The model file names no subsystems; reactions are grouped by the subsystem or pathway that their identifiers have in BiGG, VMH, KEGG or MetaCyc, so a group may be only a fragment of its pathway.
Gene identifiers with a prefix, such as mxe:MYXE_09820, appear to be sequence matches in KEGG and can belong to other species.

- 1,4-Androstadiene-3,17-dione + O2 + NADH + H+ → 9alpha-Hydroxyandrosta-1,4-diene-3,17-dione + H2O + NAD in the cytosol. Androsta-1,4-Diene-3,17-Dione,Nadh:Oxygen Oxidoreductase (9Alpha-Hydroxylating) (EC 1.14.13.142), encoded by mxe:MYXE_09820 or mhad:B586_04665 or mpa:MAP_2377 or mll:B1R94_14190 or mmae:MMARE11_48810 or bdf:WI26_21190.
- 5-Androstene-3,17-dione ⇌ Androstenedione in the cytosol. 5-androstene-3,17-dione delta5-delta4-isomerase (EC 5.3.3.1), encoded by msa:Mycsm_05758 or mmal:CKJ54_02650 or mul:MUL_0468.
- 3-HSA + O2 + FMNH2 → 3,4-Dihydroxy-9,10-secoandrosta-1,3,5(10)-triene-9,17-dione + H2O + FMN in the cytosol. 3-Hydroxy-9,10-Secoandrosta-1,3,5(10)-Triene-9,17-Dione,Fmnh2:Oxygen Oxidoreductase (EC 1.14.14.12), encoded by srt:Srot_0299 or noa:BKM31_34275 or mpa:MAP_0500 or mhad:B586_04445 or ssyi:EKG83_18725 or miz:BAB75_02085.
- 3,4-Dihydroxy-9,10-secoandrosta-1,3,5(10)-triene-9,17-dione + O2 → 3-Hydroxy-5,9,17-trioxo-4,5:9,10-disecoandrosta-1(10),2-dien-4-oate + H+ in the cytosol. 3,4-Dihydroxy-9,10-Secoandrosta-1,3,5(10)-Triene-9,17-Dione:Oxygen 4,5-Oxidoreductase (Decyclizing) (EC 1.13.11.25), encoded by mul:MUL_4139.
- 3-Hydroxy-5,9,17-trioxo-4,5:9,10-disecoandrosta-1(10),2-dien-4-oate + H2O → 3-[(3aS,4S,7aS)-7a-methyl-1,5-dioxo-octahydro-1H-inden-4-yl]propanoate + (2Z,4Z)-2-hydroxyhexa-2,4-dienoate + H+ in the cytosol. 4,5:9,10-Diseco-3-Hydroxy-5,9,17-Trioxoandrosta-1(10),2-Diene-4-Oate Hydrolase ( (2Z,4Z)-2-Hydroxyhexa-2,4-Dienoate-Forming) (EC 3.7.1.17), encoded by mcz:BN45_100083 or swi:Swit_1827.
- O2 + Cholesterol → Cholestenone + H2O2 in the cytosol. Cholesterol:oxygen oxidoreductase (EC 1.1.3.6), encoded by mhad:B586_18165 or mmi:MMAR_3824.
- NAD + Cholesterol ⇌ NADH + H+ + Cholestenone in the cytosol. Cholesterol:Nad+ 3-Oxidoreductase (EC 1.1.1.145, 5.3.3.1), encoded by mkn:MKAN_07985.

Genes: mxe:MYXE_09820, mhad:B586_04665, mpa:MAP_2377, mll:B1R94_14190, mmae:MMARE11_48810, bdf:WI26_21190, msa:Mycsm_05758, mmal:CKJ54_02650, mul:MUL_0468, srt:Srot_0299, noa:BKM31_34275, mpa:MAP_0500, mhad:B586_04445, ssyi:EKG83_18725, miz:BAB75_02085, mcz:BN45_100083, swi:Swit_1827, mhad:B586_18165, mmi:MMAR_3824, mkn:MKAN_07985, mul:MUL_4139